D-Glutamine and D-glutamate metabolism in Lacticaseibacillus casei
Subsystem of Lactobacillus casei strain P1 (Tjmoutinho/Lactobacillus), a genome-scale metabolic model of Lacticaseibacillus casei. It holds 3 reactions and 3 genes.
The model file names no subsystems; reactions are grouped by the subsystem or pathway that their identifiers have in BiGG, VMH, KEGG or MetaCyc, so a group may be only a fragment of its pathway.

reaction | equation | compartment | EC | gene rule | PMID
glutamate racemase | L-Glutamate <=> D-Glutamate | cytosol | 5.1.1.3 | 1582__SBML_DOTiSBML_DOT__peg_._1310 or 1582__SBML_DOTiSBML_DOT__peg_._1499 | -
UDP-N-acetylmuramoyl-L-alanine:D-glutamate ligase(ADP-forming) | ATP + D-Glutamate + UDP-N-acetylmuramoyl-L-alanine => ADP + Phosphate + H+ + UDP-N-acetylmuramoyl-L-alanyl-D-glutamate | cytosol | 6.3.2.9 | 1582__SBML_DOTiSBML_DOT__peg_._216 | -
UDP-N-acetylmuramate:L-alanine ligase (ADP-forming) | ATP + L-Alanine + UDP-MurNAc => ADP + Phosphate + H+ + UDP-N-acetylmuramoyl-L-alanine | cytosol | 6.3.2.8 | - | -